Glycolysis/gluconeogenesis in Staphylococcus aureus M1320
Subsystem of AGORA2 Staphylococcus aureus M1320, a genome-scale metabolic model of Staphylococcus aureus M1320, version 2.01. It holds 33 reactions and 33 genes.

1. 6-phospho-beta-glucosidase, EC 3.2.1.86
   H2O + Salicin 6-phosphate => 2-(Hydroxymethyl)phenol + D-Glucose 6-phosphate  (cytosol)
   Genes: U7Q_RS16510
   MetaNetX MNXR68225

2. alpha-D-Glucose 6-phosphate ketol-isomerase, EC 5.3.1.9
   D-Glucose 6-phosphate <=> beta-D-glucose 6-phosphate  (cytosol)
   Genes: U7Q_RS06375
   MetaNetX MNXR69084

3. beta-D-Glucose 6-phosphate ketol-isomerase, EC 5.3.1.9
   beta-D-glucose 6-phosphate <=> D-Fructose 6-phosphate  (cytosol)
   Genes: U7Q_RS06375
   MetaNetX MNXR82946

4. Phosphofructokinase, EC 2.7.1.11
   ATP + D-Fructose 6-phosphate => ADP + D-Fructose 1,6-bisphosphate + H+  (cytosol)
   Genes: 1158486.3.1187_22.peg
   MetaNetX MNXR102507

5. Fructose-Bisphosphate Aldolase, EC 4.1.2.13
   D-Fructose 1,6-bisphosphate <=> Dihydroxyacetone phosphate + Glyceraldehyde 3-phosphate  (cytosol)
   Genes: 1158486.3.1620_5.peg or 1158486.3.2114_4.peg
   Rhea 14732; KEGG R01068; MetaNetX MNXR99459

6. Triose-Phosphate Isomerase, EC 5.3.1.1
   Dihydroxyacetone phosphate <=> Glyceraldehyde 3-phosphate  (cytosol)
   Genes: 1158486.3.292_45.peg
   KEGG R01015; MetaNetX MNXR104918

7. Glyceraldehyde-3-Phosphate Dehydrogenase, EC 1.2.1.12, 1.2.1.59
   Glyceraldehyde 3-phosphate + NAD+ + phosphate <=> 3-Phospho-D-glyceroyl phosphate + H+ + NADH  (cytosol)
   Rhea 10303; KEGG R01061; MetaNetX MNXR100040

8. Acylphosphatase, EC 3.6.1.7
   3-Phospho-D-glyceroyl phosphate + H2O => 3-Phospho-D-glycerate + H+ + phosphate  (cytosol)
   Genes: U7Q_RS08560
   KEGG R01515; MetaNetX MNXR95410

9. Phosphoglycerate Kinase, EC 2.7.2.3
   3-Phospho-D-glycerate + ATP <=> 3-Phospho-D-glyceroyl phosphate + ADP  (cytosol)
   Genes: 1158486.3.291_30.peg
   Rhea 14804; KEGG R01512; MetaNetX MNXR102538

10. D-Glyceraldehyde-3-phosphate:NADP+ oxidoreductase(phosphorylating), EC 1.2.1.13, 1.2.1.59
   Glyceraldehyde 3-phosphate + NADP+ + phosphate <=> 3-Phospho-D-glyceroyl phosphate + H+ + NADPH  (cytosol)
   Genes: 1158486.3.1176_15.peg or 1158486.3.1429_12.peg
   MetaNetX MNXR50925

11. Phosphoglycerate Mutase, EC 5.4.2.1, 5.4.2.11, 5.4.2.12
   D-Glycerate 2-phosphate <=> 3-Phospho-D-glycerate  (cytosol)
   Genes: 1158486.3.1927_33.peg or 1158486.3.293_34.peg
   Rhea 15904; KEGG R01518; MetaNetX MNXR102547

12. Fructose-Bisphosphatase, EC 3.1.3.11
   D-Fructose 1,6-bisphosphate + H2O => D-Fructose 6-phosphate + phosphate  (cytosol)
   Genes: 1158486.3.2022_9.peg
   MetaNetX MNXR99465

13. Glucose-6-Phosphate Isomerase, EC 5.3.1.9
   D-Glucose 6-phosphate <=> D-Fructose 6-phosphate  (cytosol)
   Genes: 1158486.3.454_27.peg
   MetaNetX MNXR102535

14. Phosphoglucomutase, EC 5.4.2.2, 5.4.2.5, 5.4.2.8
   D-Glucose 1-phosphate <=> D-Glucose 6-phosphate  (cytosol)
   KEGG R08639; MetaNetX MNXR102548

15. Salicin 6 phosphate glucohydrolase, EC 3.2.1.86
   H2O + Salicin 6-phosphate => 2-(Hydroxymethyl)phenol + beta-D-glucose 6-phosphate  (cytosol)
   Genes: U7Q_RS16510
   MetaNetX MNXR54928

16. Arbutin 6-phosphate glucohydrolase, EC 3.2.1.86
   Arbutin 6-phosphate + H2O => D-Glucose 6-phosphate + Hydroquinone  (cytosol)
   Genes: U7Q_RS16510
   MetaNetX MNXR80352

17. Arbutin 6-phosphate glucohydrolase, EC 3.2.1.86
   Arbutin 6-phosphate + H2O => beta-D-glucose 6-phosphate + Hydroquinone  (cytosol)
   Genes: U7Q_RS16510
   MetaNetX MNXR79708

18. alcohol dehydrogenase (ethanol), EC 1.1.1.1, 1.1.1.71
   Ethanol + NAD+ <=> Acetaldehyde + H+ + NADH  (cytosol)
   Genes: U7Q_RS04720 or U7Q_RS15930
   Rhea 25293; KEGG R00754; MetaNetX MNXR95725

19. Aldehyde Dehydrogenase (Acetaldehyde, NAD), EC 1.2.1.3, 1.2.1.5
   Acetaldehyde + H2O + NAD+ => Acetate + 2 H+ + NADH  (cytosol)
   Genes: U7Q_RS11340 or U7Q_RS12250
   Rhea 25297; KEGG R00710; MetaNetX MNXR95749

20. Acetyl Coenzyme A Synthetase, EC 6.2.1.1
   Acetate + ATP + CoA => Acetyl-CoA + AMP + Diphosphate  (cytosol)
   Genes: U7Q_RS10145
   Rhea 23179; KEGG R00235; MetaNetX MNXR95413

21. pyruvate dehydrogenase (dihydrolipoamide) reversible, EC 2.3.1.12
   S-Acetyldihydrolipoamide + CoA <=> Acetyl-CoA + dihydrolipoamide  (cytosol)
   Genes: U7Q_RS07025
   MetaNetX MNXR55828

22. pyruvate dehydrogenase (dihydrolipoamide dehydrogenase), EC 1.8.1.4
   dihydrolipoamide + NAD+ => H+ + lipoamide + NADH  (cytosol)
   Genes: U7Q_RS09110 or U7Q_RS07030 or U7Q_RS04665
   MetaNetX MNXR55548

23. Thiamin diphosphate carboxylase
   Acetaldehyde + Thiamine diphosphate <=> Hydroxy ethyl Thiamin diphosphate  (cytosol)
   Genes: U7Q_RS16125
   MetaNetX MNXR73687

24. aldehyde dehydrogenase D glyceraldehyde NAD
   D-Glyceraldehyde + H2O + NAD+ => D-glycerate + 2 H+ + NADH  (cytosol)
   Genes: U7Q_RS11340 or U7Q_RS12250

25. 6-phospho-beta-glucosidase, EC 3.2.1.86
   6-Phospho-beta-D-glucosyl-(1,4)-D-glucose + H2O => D-Glucose 6-phosphate + D-glucose  (cytosol)
   Genes: U7Q_RS16510
   MetaNetX MNXR93692

26. aldose 1-epimerase (glucose), reversible, EC 5.1.3.3
   beta D-glucose <=> D-glucose  (cytosol)
   Genes: U7Q_RS13415
   MetaNetX MNXR93728

27. Hexokinase (D-Glucose:ATP), EC 2.7.1.1, 2.7.1.2
   ATP + D-glucose => ADP + D-Glucose 6-phosphate + H+  (cytosol)
   Genes: U7Q_RS09250
   Rhea 17828; KEGG R00299; MetaNetX MNXR100612

28. Enolase, EC 4.2.1.11
   D-Glycerate 2-phosphate <=> H2O + Phosphoenolpyruvate  (cytosol)
   Genes: 1158486.3.294_3.peg
   Rhea 10167; KEGG R00658; MetaNetX MNXR97932

29. Pyruvate Kinase, EC 2.7.1.40
   ADP + H+ + Phosphoenolpyruvate => ATP + Pyruvate  (cytosol)
   Genes: 1158486.3.1186_36.peg
   Rhea 18160; KEGG R00200; MetaNetX MNXR103371

30. L-Lactate Dehydrogenase, EC 1.1.1.27
   L-lactate + NAD+ <=> H+ + NADH + Pyruvate  (cytosol)
   Genes: U7Q_RS16385 or U7Q_RS14705
   Rhea 23447; KEGG R00703; MetaNetX MNXR101040

31. fructose-1-phosphate kinase, EC 2.7.1.56
   ATP + D-Fructose 1-phosphate => ADP + D-Fructose 1,6-bisphosphate + H+  (cytosol)
   Genes: U7Q_RS05180 and U7Q_RS12725
   MetaNetX MNXR2301

32. ATPD-glucose 6-phosphotransferase, EC 2.7.1.1
   ATP + beta D-glucose => ADP + beta-D-glucose 6-phosphate + H+  (cytosol)
   Genes: U7Q_RS09250
   MetaNetX MNXR5673

33. Phosphofructokinase, EC 2.7.1.11
   ATP + D-Tagatose 6-phosphate => ADP + H+ + D-Tagatose 1,6-biphosphate  (cytosol)
   Genes: (U7Q_RS05180 and U7Q_RS12725) or U7Q_RS09975
   MetaNetX MNXR4173

Genes: U7Q_RS16510, U7Q_RS10145, U7Q_RS08560, U7Q_RS04720, U7Q_RS15930, U7Q_RS11340, U7Q_RS12250, 1158486.3.294_3.peg, 1158486.3.1620_5.peg, 1158486.3.2114_4.peg, 1158486.3.2022_9.peg, U7Q_RS05180, U7Q_RS12725, U7Q_RS06375, U7Q_RS13415, 1158486.3.1176_15.peg, 1158486.3.1429_12.peg, U7Q_RS09250, U7Q_RS16385, U7Q_RS14705, U7Q_RS07025, U7Q_RS09110, U7Q_RS07030, U7Q_RS04665, 1158486.3.1187_22.peg, U7Q_RS09975, 1158486.3.454_27.peg, 1158486.3.291_30.peg, 1158486.3.1927_33.peg, 1158486.3.293_34.peg, 1158486.3.1186_36.peg, U7Q_RS16125, 1158486.3.292_45.peg